Transport, ABC system in an organism or community that the file does not name
Subsystem of LF_bin_27_pep (JianfengLiu1/Biohydrogen_GEMs_iMeta), a genome-scale metabolic model of an organism or community that the file does not name. It holds 6 reactions and 3 genes.
The model file names no subsystems; reactions are grouped by the subsystem or pathway that their identifiers have in BiGG, VMH, KEGG or MetaCyc, so a group may be only a fragment of its pathway.

reaction | equation | compartment | EC | gene rule | PMID
BALAALAabcpp: Beta alanyl L alanine transport via ABC system  periplasm | ATP [cytosol] + Beta alanylL alanine [periplasm] + H2O [cytosol] → ADP [cytosol] + Beta alanylL alanine [cytosol] + H+ [cytosol] + Phosphate [cytosol] | several | - | LF_bin_27_GM000231 and LF_bin_27_GM000279 and LF_bin_27_GM000688 | -
BALABALAabcpp: Beta alanyl beta alanine transport via ABC system  periplasm | ATP [cytosol] + Beta alanyl beta alanine [periplasm] + H2O [cytosol] → ADP [cytosol] + Beta alanyl beta alanine [cytosol] + H+ [cytosol] + Phosphate [cytosol] | several | - | LF_bin_27_GM000231 and LF_bin_27_GM000279 and LF_bin_27_GM000688 | -
BALAGLYabcpp: Beta alanyl L glycine transport via ABC system  periplasm | ATP [cytosol] + Beta alanylL glycine [periplasm] + H2O [cytosol] → ADP [cytosol] + Beta alanylL glycine [cytosol] + H+ [cytosol] + Phosphate [cytosol] | several | - | LF_bin_27_GM000231 and LF_bin_27_GM000279 and LF_bin_27_GM000688 | -
BALALEUabcpp: Beta alanyl L leucine transport via ABC system  periplasm | ATP [cytosol] + Beta alanylL leucine [periplasm] + H2O [cytosol] → ADP [cytosol] + Beta alanylL leucine [cytosol] + H+ [cytosol] + Phosphate [cytosol] | several | - | LF_bin_27_GM000231 and LF_bin_27_GM000279 and LF_bin_27_GM000688 | -
BLAMDabcpp: Beta alanyl L alanine transport via ABC system  periplasm | ATP [cytosol] + Beta Alaninamide [periplasm] + H2O [cytosol] → ADP [cytosol] + Beta Alaninamide [cytosol] + H+ [cytosol] + Phosphate [cytosol] | several | - | LF_bin_27_GM000231 and LF_bin_27_GM000279 and LF_bin_27_GM000688 | -
CARNabcpp: Carnosine transport via ABC system  periplasm | ATP [cytosol] + L-Carnosine [periplasm] + H2O [cytosol] → ADP [cytosol] + L-Carnosine [cytosol] + H+ [cytosol] + Phosphate [cytosol] | several | - | LF_bin_27_GM000231 and LF_bin_27_GM000279 and LF_bin_27_GM000688 | -

Genes: LF_bin_27_GM000231, LF_bin_27_GM000279, LF_bin_27_GM000688